Folate metabolism in Mycobacterium abscessus 4S 0116 S
Subsystem of AGORA2 Mycobacterium abscessus 4S 0116 S, a genome-scale metabolic model of Mycobacterium abscessus 4S 0116 S, version 2.01. It holds 24 reactions and 19 genes.
Reactions are grouped by the subsystem they have in other AGORA2 strains.

- chorismate + L-glutamine => 4-amino-4-deoxychorismate + L-glutamate in the cytoplasm. 4-amino-4-deoxychorismate synthase (EC 2.6.1.85), encoded by 1001724.3.3844_21.peg or 1001724.3.84_22.peg. MetaNetX MNXR30623.
- 4-amino-4-deoxychorismate => 4-Aminobenzoate + H+ + Pyruvate in the cytoplasm. 4-aminobenzoate synthase (EC 4.1.3.38), encoded by 1001724.3.4511.peg. MetaNetX MNXR467.
- 2-Amino-4-hydroxy-6-hydroxymethyl-7,8-dihydropteridine + 4-Aminobenzoate => Dihydropteroate + H2O in the cytoplasm. dihydropteroate synthase (EC 2.5.1.15), encoded by HJ99_RS02220. MetaNetX MNXR1587.
- ATP + Dihydropteroate + L-glutamate => ADP + 7,8-Dihydrofolate + H+ + phosphate in the cytoplasm. dihydrofolate synthase (EC 6.3.2.12), encoded by 1001724.3.563_11_19.peg. MetaNetX MNXR32670.
- 7,8-Dihydrofolate + NADP+ <=> Folate + NADPH in the cytoplasm. dihydrofolate reductase (EC 1.5.1.3), encoded by HJ99_RS13890. MetaNetX MNXR2269.
- 7,8-Dihydrofolate + H+ + NADPH <=> NADP+ + 5,6,7,8-Tetrahydrofolate in the cytoplasm. Dihydrofolate Reductase (EC 1.5.1.3), encoded by 1001724.3.1878_12.peg. Rhea 15012; KEGG R00939; MetaNetX MNXR97401.
- ATP + L-glutamate + 5,6,7,8-Tetrahydrofolate => ADP + H+ + phosphate + Tetrahydrofolyl-[Glu](2) in the cytoplasm. TetrahydrofolateL-glutamate gamma-ligase (ADP-forming) (EC 6.3.2.17), encoded by 1001724.3.563_11_19.peg. MetaNetX MNXR82872.
- 2-Amino-4-hydroxy-6-hydroxymethyl-7,8-dihydropteridine diphosphate + 4-Aminobenzoate => Dihydropteroate + Diphosphate in the cytoplasm. dihydropteroate synthase (EC 2.5.1.15), encoded by 1001724.3.4317.peg. MetaNetX MNXR69004.
- 10-Formyltetrahydrofolate + ATP + 4 L-glutamate => 10-formyltetrahydrofolate-[Glu](5) + ADP + 3 H2O + H+ + phosphate in the cytoplasm. Folylpolyglutamate Synthetase (10Fthf) (EC 6.3.2.17), encoded by HJ99_RS20225 and HJ99_RS20225. MetaNetX MNXR81305.
- 7,8-dihydroneopterin 3-triphosphate(4-) + 3 H2O => Dihydroneopterin + 2 H+ + 3 phosphate in the cytoplasm. alkaline phosphatase (Dihydroneopterin) (EC 3.1.3.1), encoded by HJ99_RS04150. MetaNetX MNXR603.
- Dihydroneopterin => 2-Amino-4-hydroxy-6-hydroxymethyl-7,8-dihydropteridine + glycolaldehyde in the cytoplasm. dihydroneopterin aldolase (EC 4.1.2.25), encoded by 1001724.3.4318_7.peg. MetaNetX MNXR1567.
- 2-Amino-4-hydroxy-6-hydroxymethyl-7,8-dihydropteridine + ATP => 2-Amino-4-hydroxy-6-hydroxymethyl-7,8-dihydropteridine diphosphate + AMP + H+ in the cytoplasm. 2-amino-4-hydroxy-6-hydroxymethyldihydropteridine diphosphokinase (EC 2.7.6.3), encoded by 1001724.3.4319.peg. MetaNetX MNXR55638.
- meso-2,6-Diaminoheptanedioate + H2O + NADP+ <=> H+ + L-2-Amino-6-oxopimelate + NADPH + Ammonium in the cytoplasm. Meso-diaminopimelate D-dehydrogenase (EC 1.4.1.16), encoded by 1001724.3.117.peg or 1001724.3.392.peg. MetaNetX MNXR93769.
- 7,8-dihydroneopterin 3-triphosphate(4-) + H2O => Dihydroneopterin monophosphate + H+ + Diphosphate in the cytoplasm. Dihydroneopterin triphosphate pyrophosphatase (EC 3.6.1.-), no gene assigned. MetaNetX MNXR1717.
- Dihydroneopterin monophosphate + H2O => Dihydroneopterin + phosphate in the cytoplasm. Dihydroneopterin monophosphate dephosphorylase (EC 3.6.1.-), no gene assigned. MetaNetX MNXR1716.
- 5-formyltetrahydrofolate(2-) + ATP => ADP + 5,10-Methenyltetrahydrofolate + phosphate in the cytoplasm. 5-Formethyltetrahydrofolate Cyclo-Ligase (EC 6.3.3.2), encoded by HJ99_RS22725. Rhea 10491; KEGG R02301; MetaNetX MNXR99668.
- H2O + 5,10-Methenyltetrahydrofolate <=> 10-Formyltetrahydrofolate + H+ in the cytoplasm. Methenyltetrahydrofolate Cyclohydrolase (EC 3.5.4.9), encoded by HJ99_RS10625 and HJ99_RS10625. Rhea 23703; KEGG R01655; MetaNetX MNXR101748.
- 10-Formyltetrahydrofolate + H2O => Formate + H+ + 5,6,7,8-Tetrahydrofolate in the cytoplasm. formyltetrahydrofolate deformylase (EC 3.5.1.10), encoded by HJ99_RS21690. MetaNetX MNXR2317.
- 5,10-Methylenetetrahydrofolate + NADP+ <=> 5,10-Methenyltetrahydrofolate + NADPH in the cytoplasm. Methylenetetrahydrofolate Dehydrogenase (NADP) (EC 1.5.1.5), encoded by HJ99_RS10625 and HJ99_RS10625. Rhea 22815; KEGG R01220; MetaNetX MNXR101749.
- 5-Methyltetrahydrofolate + NADP+ <=> 2 H+ + 5,10-Methylenetetrahydrofolate + NADPH in the cytoplasm. methylenetetrahydrofolate reductase NADPH2 (EC 1.5.1.20), encoded by HJ99_RS18840. MetaNetX MNXR3645.
- GTP + H2O => Formamidopyrimidine nucleoside triphosphate in the cytoplasm. GTP 7, 8-8, 9-Dihydrolase (EC 3.5.4.16), encoded by HJ99_RS02225. MetaNetX MNXR2834.
- Formamidopyrimidine nucleoside triphosphate + H2O => 2,5-Diaminopyrimidine nucleoside triphosphate + Formate + H+ in the cytoplasm. Formamidopyrimidine Nucleoside Triphosphate 7, 8-8, 9-Dihydrolase (EC 3.5.4.16), encoded by HJ99_RS02225. MetaNetX MNXR85297.
- 2,5-Diaminopyrimidine nucleoside triphosphate => 2,5-Diamino-6-(5-triphosphoryl-3,4-trihydroxy-2-oxopentyl)- amino-4-oxopyrimidine in the cytoplasm. GTP 7, 8-8, 9-Dihydrolase (EC 3.5.4.16), encoded by HJ99_RS02225. MetaNetX MNXR74388.
- 7,8-dihydroneopterin 3-triphosphate(4-) + H2O => 2,5-Diamino-6-(5-triphosphoryl-3,4-trihydroxy-2-oxopentyl)- amino-4-oxopyrimidine in the cytoplasm. 2-Amino-4-Hydroxy-6- (Erythro-1, 2, 3-Trihydroxypropyl) Dihydropteridine Triphosphate 7, 8-8, 9-Dihydrolase (EC 3.5.4.16), encoded by HJ99_RS02225. MetaNetX MNXR74304.

Genes: 1001724.3.4511.peg, 1001724.3.3844_21.peg, 1001724.3.84_22.peg, HJ99_RS04150, 1001724.3.117.peg, 1001724.3.392.peg, HJ99_RS13890, 1001724.3.1878_12.peg, 1001724.3.563_11_19.peg, 1001724.3.4318_7.peg, HJ99_RS02220, 1001724.3.4317.peg, HJ99_RS20225, HJ99_RS22725, HJ99_RS21690, 1001724.3.4319.peg, HJ99_RS18840, HJ99_RS10625, HJ99_RS02225